One subsystem of AGORA2 Streptococcus agalactiae GB00112, a genome-scale metabolic model of Streptococcus agalactiae GB00112, version 2.01: 14 reactions and 16 genes.

- 5-amino-1-(5-phospho-D-ribosyl)imidazole-4-carboxylate + H+ → 5-amino-1-(5-phospho-D-ribosyl)imidazole + CO2 in the cytosol. 5aizc decarboxylase (EC 4.1.1.21), encoded by (GB112_RS112680 and GB112_RS112685) or GB112_RS112680 or GB112_RS112685.
- 5-Hydroxyisourate + H2O ⇌ 5-Hydroxy-2-oxo-4-ureido-2,5-dihydro-1H-imidazole-5-carboxylate + H+ in the cytosol. 5-Hydroxyisourate amidohydrolase, encoded by WP_000275477.1 or GB112_RS115235.
- Adenosine + H2O + H+ → Inosine + Ammonium in the cytosol. Adenosine Deaminase (EC 3.5.4.4), encoded by WP_000189636.1 or GB112_RS120065.
- Inosine + phosphate ⇌ Hypoxanthine + alpha-D-Ribose 1-phosphate in the cytosol. Purine-Nucleoside Phosphorylase (Inosine) (EC 2.4.2.1, 2.4.2.15), encoded by (GB112_RS116750 or GB112_RS116740) or (WP_000022110.1 or WP_000173383.1).
- Deoxyinosine + phosphate ⇌ 2-Deoxy-D-ribose 1-phosphate + Hypoxanthine in the cytosol. Purine-Nucleoside Phosphorylase (Deoxyinosine) (EC 2.4.2.1, 2.4.2.4), encoded by (GB112_RS116750 or GB112_RS116740) or (WP_000173383.1 or WP_000022110.1).
- 2-deoxyadenosine + phosphate ⇌ 2-Deoxy-D-ribose 1-phosphate + Adenine in the cytosol. Purine-Nucleoside Phosphorylase (Deoxyadenosine) (EC 2.4.2.1), encoded by (GB112_RS116750 or GB112_RS116740) or (WP_000022110.1 or WP_000173383.1).
- Deoxyguanosine + phosphate ⇌ 2-Deoxy-D-ribose 1-phosphate + Guanine in the cytosol. Purine-Nucleoside Phosphorylase (Deoxyguanosine) (EC 2.4.2.1, 2.4.2.4), encoded by (GB112_RS116740 or GB112_RS116750) or (WP_000022110.1 or WP_000173383.1).
- Guanine + H2O + H+ → Ammonium + Xanthine in the cytosol. Guanine Deaminase (EC 3.5.4.3), encoded by WP_000189636.1 or GB112_RS120065.
- H2O + Xanthine ⇌ 5-Ureido-4-imidazole carboxylate + H+ in the cytosol. Xanthine hydrolysis, encoded by GB112_RS111615.
- 5-Phospho-alpha-D-ribose 1-diphosphate + Xanthine → Diphosphate + Xanthosine 5-phosphate in the cytosol. xanthine phosphoribosyltransferase (EC 2.4.2.22, 2.4.2.8), encoded by (GB112_RS113380 or hpt [WP_000892188.1]) or (WP_000770391.1 or GB112_RS115420).
- Guanosine + phosphate ⇌ Guanine + alpha-D-Ribose 1-phosphate in the cytosol. Purine-Nucleoside Phosphorylase (Guanosine) (EC 2.4.2.1, 2.4.2.15), encoded by (GB112_RS116750 or GB112_RS116740) or (WP_000173383.1 or WP_000022110.1).
- Nebularine + phosphate ⇌ Purine + alpha-D-Ribose 1-phosphate in the cytosol. Purine nucleoside:orthophosphate ribosyltransferase, encoded by WP_000022110.1 or WP_000173383.1.
- N-Formimidoylglycine ⇌ 4-Imidazolone + H2O + H+ in the cytosol. N-Formiminoglycine hydroxylase, encoded by GB112_RS111615.
- H2O + IMP → Inosine + phosphate in the cytosol. 5-Nucleotidase (IMP) (EC 3.1.3.5, 3.1.3.99), encoded by GB112_RS111160.

Genes: GB112_RS112680, GB112_RS112685, WP_000275477.1, GB112_RS115235, WP_000189636.1, GB112_RS120065, GB112_RS111615, GB112_RS111160, WP_000022110.1, WP_000173383.1, GB112_RS116750, GB112_RS116740, GB112_RS113380, hpt, WP_000770391.1, GB112_RS115420

Subsystem: Purine catabolism